One subsystem of PC (cumbof/muODE), a genome-scale metabolic model of an organism or community that the file does not name: 3 reactions and 1 gene.

1. L-Leucine:2-oxoglutarate aminotransferase, EC 2.6.1.42
   2-Oxoglutarate + L-Leucine <=> L-Glutamate + 4MOP  (cytosol)
   Genes: CP102288_1_30

2. L-Valine:2-oxoglutarate aminotransferase, EC 2.6.1.42
   2-Oxoglutarate + L-Valine <=> L-Glutamate + 3-Methyl-2-oxobutanoate  (cytosol)
   Genes: CP102288_1_30

3. L-Isoleucine:2-oxoglutarate aminotransferase, EC 2.6.1.42
   2-Oxoglutarate + L-Isoleucine <=> L-Glutamate + 3MOP  (cytosol)
   Genes: CP102288_1_30

Subsystem: L-leucine degradation V (oxidative Stickland reaction)